5'-deoxyadenosine degradation II in an organism or community that the file does not name
Subsystem of C_beijerinckii_13821 (DriesClose/Validation-PaRMMoSaHN), a genome-scale metabolic model of an organism or community that the file does not name. It holds 4 reactions and 1 gene.

1. S-Adenosyl-L-homocysteine homocysteinylribohydrolase, EC 3.2.2.9
   H2O + S-Adenosyl-homocysteine ⇌ Adenine + S-Ribosylhomocysteine  (cytosol)
   Genes: EGBHEG_05895
   KEGG R00194; MetaNetX MNXR95625

2. Methylthioadenosine methylthioribohydrolase, EC 3.2.2.9, 3.2.2.16
   H2O + 5-Methylthioadenosine ⇌ Adenine + 5-Methylthio-D-ribose  (cytosol)
   Genes: EGBHEG_05895
   KEGG R01401; MetaNetX MNXR101744

3. 5'-deoxyadenosine nuclosidase, EC 3.2.2.9
   H2O + 5'-Deoxyadenosine ⇌ Adenine + 5'-deoxyribose  (cytosol)
   Genes: EGBHEG_05895
   MetaNetX MNXR95069

4. 5'-deoxyadenosine nuclosidase, EC 3.2.2.9
   H2O + 5'-Deoxyadenosine ⇌ Adenine + 5-Deoxy-D-ribose  (cytosol)
   Genes: EGBHEG_05895
   MetaNetX MNXR95069